One subsystem of PAC_4875_V2.xml (llvdrhau/Alquimia_Biorefinery_design_and_optimisation), a genome-scale metabolic model of an organism or community that the file does not name: 1297 reactions and 819 genes (part 3 of 7).

346. Shikimate:NADP+ 5-oxidoreductase, EC 1.1.1.25, 1.1.1.282
   NADP + Shikimate ⇌ NADPH + H+ + 3-Dehydroshikimate  (cytoplasma)
   Genes: CDS.1745

347. Phosphoenolpyruvate:3-phosphoshikimate, EC 2.5.1.19
   Phosphoenolpyruvate + 3-phosphoshikimate ⇌ Phosphate + H+ + 5-O-1-Carboxyvinyl-3-phosphoshikimate  (cytoplasma)
   Genes: CDS.1954

348. 5-O-(1-Carboxyvinyl)-3-phosphoshikimate phosphate-lyase, EC 4.2.3.5
   5-O-1-Carboxyvinyl-3-phosphoshikimate → Phosphate + H+ + Chorismate  (cytoplasma)
   Genes: CDS.1744

349. Chorismate hydroxymutase, EC 5.4.4.2, 5.4.99.6
   Chorismate ⇌ Isochorismate  (cytoplasma)
   Genes: CDS.1375 or CDS.2583

350. Chorismate pyruvate-lyase (amino-accepting), EC 4.1.3.27
   L-Glutamine + Chorismate → Pyruvate + L-Glutamate + H+ + Anthranilate  (cytoplasma)
   Genes: CDS.571 and CDS.1796

351. ATP:pyruvate,water phosphotransferase, EC 2.7.9.2
   H2O + ATP + Pyruvate → Phosphate + AMP + Phosphoenolpyruvate + H+  (cytoplasma)
   Genes: CDS.2619

352. Pyrophosphate:oxaloacetate carboxy-lyase (transphosphorylating), EC 4.1.1.38
   Phosphate + CO2 + Phosphoenolpyruvate → PPi + Oxaloacetate  (cytoplasma)
   Genes: CDS.1644

353. (S)-malate:NAD+ oxidoreductase, EC 1.1.1.299, 1.1.1.37
   NAD + L-Malate ⇌ NADH + Oxaloacetate + H+  (cytoplasma)
   Genes: CDS.2406

354. (S)-2-Methyl-3-oxopropanoyl-CoA:pyruvate carboxyltransferase, EC 2.1.3.1
   Pyruvate + D-methylmalonyl-CoA ⇌ Oxaloacetate + Propionyl-CoA  (cytoplasma)
   Genes: CDS.802 and CDS.803 and CDS.804 and CDS.805

355. Butyryl-CoA:pyruvate carboxytransferase
   Oxaloacetate + Butyryl-CoA ⇌ Pyruvate + Ethylmalonyl-CoA  (cytoplasma)
   Genes: CDS.802 and CDS.803 and CDS.804 and CDS.805

356. ATP:pyruvate,orthophosphate phosphotransferase, EC 2.7.9.1
   ATP + Phosphate + Pyruvate + H+ → PPi + AMP + Phosphoenolpyruvate  (cytoplasma)
   Genes: CDS.706

357. Pyrophosphate:oxaloacetate carboxy-lyase multifunctionality in absence of CO2
   Phosphate + Phosphoenolpyruvate + H+ → PPi + Pyruvate  (cytoplasma)
   Genes: CDS.1644

358. Pyruvate:carbon-dioxide ligase (ADP-forming), EC 6.4.1.1
   ATP + Pyruvate + H2CO3 → ADP + Phosphate + Oxaloacetate + H+  (cytoplasma)
   Genes: CDS.40

359. L-Aspartate:2-oxoglutarate aminotransferase, EC 2.6.1.57, 2.6.1.78
   Oxaloacetate + Pretyrosine ⇌ L-Aspartate + Prephenate  (cytoplasma)
   Genes: CDS.107 or CDS.956

360. Carbamoyl-phosphate:L-aspartate carbamoyltransferase, EC 2.1.3.2
   L-Aspartate + Carbamoylphosphate → Phosphate + 2 H+ + N-Carbamoyl-L-aspartate  (cytoplasma)
   Genes: CDS.3284

361. (S)-Dihydroorotate amidohydrolase, EC 3.5.2.3
   H2O + S-Dihydroorotate ⇌ H+ + N-Carbamoyl-L-aspartate  (cytoplasma)
   Genes: CDS.1484 or CDS.2930

362. L-Aspartic acid:oxygen oxidoreductase (deaminating), EC 1.4.3.16, 1.4.3.2
   H2O + O2 + L-Aspartate → NH3 + H2O2 + Oxaloacetate  (cytoplasma)
   Genes: CDS.1804

363. 3-Oxalomalate glyoxylate-lyase, EC 4.1.3.13
   3-Oxalomalate ⇌ Oxaloacetate + Glyoxalate  (cytoplasma)
   Genes: Open_problem

364. aldehyde dehydrogenase (glyoxylate, NAD)
   H2O + NAD + Glyoxalate ⇌ NADH + 2 H+ + Oxalate  (cytoplasma)
   Genes: CDS.299 or CDS.3291

365. L-Alanine:glyoxylate aminotransferase, EC 2.6.1.44
   L-Alanine + Glyoxalate ⇌ Pyruvate + Glycine  (cytoplasma)
   Genes: CDS.562

366. trehalose transport via PEP:Pyr PTS
   Phosphoenolpyruvate [cytoplasma] + TRHL [extracellular] ⇌ Pyruvate [cytoplasma] + Trehalose 6-phosphate [cytoplasma]
   Genes: (CDS.808 or CDS.480) and CDS.807 and CDS.1888

367. 3-Mercaptopyruvate:cyanide sulfurtransferase, EC 2.8.1.2
   Sulfite + Mercaptopyruvate ⇌ Pyruvate + H+ + H2S2O3  (cytoplasma)
   Genes: CDS.499

368. L-Serine:pyruvate aminotransferase, EC 2.6.1.51
   Pyruvate + L-Serine ⇌ L-Alanine + Hydroxypyruvate  (cytoplasma)
   Genes: CDS.562

369. L-alanine transport in via proton symport
   L-Alanine [extracellular] + H+ [extracellular] ⇌ L-Alanine [cytoplasma] + H+ [cytoplasma]
   Genes: Transporters_added_without_gene_assignment

370. rxn05109, EC 2.3.1.182
   H2O + Pyruvate + Acetyl-CoA → CoA + H+ + D-Citramalate  (cytoplasma)
   Genes: CDS.2022

371. (R)-2-Methylmalate hydro-lyase, EC 4.2.1.35
   D-Citramalate ⇌ H2O + Citraconate  (cytoplasma)
   Genes: CDS.2016 and CDS.2017

372. rxn02751
   H2O + Citraconate ⇌ D-erythro-3-Methylmalate  (cytoplasma)
   Genes: CDS.2016 and CDS.2017

373. rxn00735, EC 1.1.1.85
   NADH + CO2 + 2-Oxobutyrate ⇌ NAD + D-erythro-3-Methylmalate  (cytoplasma)
   Genes: CDS.2024

374. L-Aspartate-4-semialdehyde hydro-lyase (adding pyruvate and, EC 4.2.1.52
   Pyruvate + L-Aspartate4-semialdehyde → 2 H2O + H+ + Dihydrodipicolinate  (cytoplasma)
   Genes: CDS.1164

375. 2,3,4,5-Tetrahydrodipicolinate:NADP+ oxidoreductase, EC 1.3.1.26
   NADP + tetrahydrodipicolinate ⇌ NADPH + H+ + Dihydrodipicolinate  (cytoplasma)
   Genes: CDS.2127

376. sucrose transport via PEP:Pyr PTS
   Phosphoenolpyruvate [cytoplasma] + Sucrose [extracellular] ⇌ Pyruvate [cytoplasma] + 6-Phosphosucrose [cytoplasma]
   Genes: (CDS.808 or CDS.480) and CDS.807 and CDS.1888

377. Pyruvate transport via proton symport
   Pyruvate [extracellular] + H+ [extracellular] ⇌ Pyruvate [cytoplasma] + H+ [cytoplasma]
   Genes: Transporters_added_without_gene_assignment

378. N-acetyl-D-mannosamine transport via PTS
   Phosphoenolpyruvate [cytoplasma] + N-Acetyl-D-mannosamine [extracellular] ⇌ Pyruvate [cytoplasma] + N-Acetylmannosamine 6-phosphate [cytoplasma]
   Genes: (CDS.808 or CDS.480) and CDS.807 and CDS.481

379. N-acetyl-D-mannosamine transport via PTS
   Phosphoenolpyruvate [cytoplasma] + N-Acetyl-D-chondrosamine [extracellular] ⇌ Pyruvate [cytoplasma] + N-Acetyl-D-galactosamine 6-phosphate [cytoplasma]
   Genes: (CDS.808 or CDS.480) and CDS.807 and CDS.481

380. N-Acetyl-D-galactosamine 6-phosphate amidohydrolase, EC 3.5.1.25
   H2O + N-Acetyl-D-galactosamine 6-phosphate ⇌ Acetate + D-Galactosamine 6-phosphate  (cytoplasma)
   Genes: CDS.930

381. Acetate:CoA transferase
   Acetate + Succinyl-CoA ⇌ Acetyl-CoA + Succinate  (cytoplasma)
   Genes: CDS.700

382. acetyl-CoA:enzyme N6-(dihydrolipoyl)lysine S-acetyltransferase, EC 2.3.1.12
   Acetyl-CoA + Dihydrolipoamide ⇌ CoA + S-Acetyldihydrolipoamide  (cytoplasma)
   Genes: CDS.1203

383. acetaldehyde:NAD+ oxidoreductase (CoA-acetylating), EC 1.2.1.10
   NAD + CoA + Acetaldehyde ⇌ NADH + Acetyl-CoA + H+  (cytoplasma)
   Genes: CDS.2407

384. Butanoyl-CoA:acetate CoA-transferase, EC 2.8.3.8
   Acetate + Butyryl-CoA ⇌ Acetyl-CoA + Butyrate  (cytoplasma)
   Genes: CDS.700

385. Succinyl-CoA:glycine C-succinyl-transferase(decarboxylating), EC 2.3.1.29
   Acetyl-CoA + Glycine ⇌ CoA + L-2-Amino-acetoacetate  (cytoplasma)
   Genes: CDS.873

386. L-2-amino-3-oxobutanoate decarboxylation (spontaneous)
   H+ + L-2-Amino-acetoacetate → CO2 + Aminoacetone  (cytoplasma)
   Genes: none (spontaneous)

387. L-Threonine:NAD+ oxidoreductase, EC 1.1.1.103
   NAD + L-Threonine ⇌ NADH + H+ + L-2-Amino-acetoacetate  (cytoplasma)
   Genes: CDS.872

388. serine O-acetyltransferase, EC 2.3.1.30
   Acetyl-CoA + L-Serine → CoA + O-Acetyl-L-serine  (cytoplasma)
   Genes: CDS.2434 or CDS.1914

389. cysteine synthase (Thiosulfate), EC 2.5.1.47, 2.5.1.49
   H2S2O3 + O-Acetyl-L-serine + trdrd → Acetate + Sulfite + L-Cysteine + trdox  (cytoplasma)
   Genes: CDS.1824 or CDS.401

390. N2-Acetyl-L-ornithine amidohydrolase, EC 3.5.1.14, 3.5.1.16
   H2O + N-Acetylornithine ⇌ Acetate + Ornithine  (cytoplasma)
   Genes: CDS.3050

391. O-Acetyl-L-homoserine succinate-lyase (adding cysteine), EC 2.5.1.48
   L-Cysteine + O-Acetyl-L-homoserine ⇌ Acetate + H+ + Cystathionine  (cytoplasma)
   Genes: CDS.849

392. acetate transport in/out via proton symport, EC 2.A.1.13.-
   Acetate [extracellular] + H+ [extracellular] ⇌ Acetate [cytoplasma] + H+ [cytoplasma]
   Genes: Transporters_added_without_gene_assignment

393. acetyl-CoA: 4-hydroxybutanoate CoA transferase, EC 2.8.3.-
   Acetyl-CoA + 4-Hydroxybutanoate ⇌ Acetate + 4-Hydroxybutyryl-CoA  (cytoplasma)
   Genes: CDS.1670

394. N6-Acetyl-LL-2,6-diaminoheptanedioate amidohydrolase, EC 3.5.1.47
   H2O + N-acetyl-LL-2,6-diaminopimelate ⇌ Acetate + LL-2,6-Diaminopimelate  (cytoplasma)
   Genes: CDS.779 or CDS.2946 or CDS.956 or CDS.420 or CDS.3182

395. N-Succinyl-LL-2,6-diaminoheptanedioate amidohydrolase, EC 3.5.1.18
   H2O + N-Succinyl-L-2,6-diaminopimelate ⇌ Succinate + LL-2,6-Diaminopimelate  (cytoplasma)
   Genes: CDS.1155

396. Propanoyl-CoA: succinate CoA-transferase, EC 2.8.3.-
   Succinate + Propionyl-CoA ⇌ Succinyl-CoA + Propionate  (cytoplasma)
   Genes: CDS.700

397. succinyl-CoA:enzyme N6-(dihydrolipoyl)lysine S-succinyltransferase, EC 2.3.1.61
   Succinyl-CoA + Dihydrolipoamide ⇌ CoA + S-Succinyldihydrolipoamide  (cytoplasma)
   Genes: CDS.1946

398. (R)-2-Methyl-3-oxopropanoyl-CoA CoA-carbonylmutase, EC 5.4.99.2
   L-methylmalonyl-CoA ⇌ Succinyl-CoA  (cytoplasma)
   Genes: CDS.1110 and CDS.1111

399. Succinyl-CoA:2,3,4,5-tetrahydropyridine-2,6-dicarboxylate, EC 2.3.1.117
   H2O + Succinyl-CoA + tetrahydrodipicolinate ⇌ CoA + N-Succinyl-L-2-amino-6-oxopimelate  (cytoplasma)
   Genes: CDS.1154

400. Succinyl-CoA:acetyl-CoA C-acyltransferase, EC 2.3.1.-, 2.3.1.16, 2.3.1.174
   Acetyl-CoA + Succinyl-CoA ⇌ CoA + 3-Oxoadipyl-CoA  (cytoplasma)
   Genes: CDS.2192

401. (S)-3-hydroxyacyl-CoA:NAD+ oxidoreductase, EC 1.1.1.157, 1.1.1.35
   NAD + (3S)-3-Hydroxyadipyl-CoA ⇌ NADH + H+ + 3-Oxoadipyl-CoA  (cytoplasma)
   Genes: Open_problem

402. Propanoate:CoA ligase (AMP-forming), EC 6.2.1.1, 6.2.1.17
   ATP + CoA + H+ + Propionate → PPi + AMP + Propionyl-CoA  (cytoplasma)
   Genes: CDS.1380 or CDS.1379

403. 2-Methyl-3-oxopropanoate:NAD+ oxidoreductase (CoA-propanoylating), EC 1.2.1.27
   NAD + CoA + 3-Oxo-2-methylpropanoate ⇌ NADH + CO2 + Propionyl-CoA  (cytoplasma)
   Genes: CDS.3345 or CDS.130

404. methylmalonate-semialdehyde dehydrogenase (propanol), EC 1.2.1.-, 1.2.1.87
   NAD + CoA + Propanal ⇌ NADH + H+ + Propionyl-CoA  (cytoplasma)
   Genes: CDS.2407

405. 2-oxobutanoate:ferredoxin 2-oxidoreductase (CoA-propionylating), EC 1.2.7.1, 1.2.7.2
   CoA + 2-Oxobutyrate + Oxidizedferredoxin ⇌ CO2 + H+ + Propionyl-CoA + Reducedferredoxin  (cytoplasma)
   Genes: CDS.521

406. Propanoyl-CoA:carbon-dioxide ligase (ADP-forming), EC 6.4.1.3
   ATP + Propionyl-CoA + H2CO3 → ADP + Phosphate + H+ + D-methylmalonyl-CoA  (cytoplasma)
   Genes: CDS.2369 and (CDS.2368 or CDS.2378)

407. (R)-2-Methyl-3-oxopropanoyl-CoA 2-epimerase, EC 5.1.99.1
   L-methylmalonyl-CoA ⇌ D-methylmalonyl-CoA  (cytoplasma)
   Genes: CDS.1896

408. (S)-2-Methyl-3-oxopropanoyl-CoA carboxy-lyase, EC 4.1.1.41, 4.1.1.94, 7.2.4.3
   H+ [extracellular] + D-methylmalonyl-CoA [cytoplasma] + 2 Na+ [cytoplasma] → CO2 [cytoplasma] + Propionyl-CoA [cytoplasma] + 2 Na+ [extracellular]
   Genes: CDS.214 and CDS.215 and CDS.216 and CDS.217

409. Propanoate:CoA ligase (ADP-forming), EC 6.2.1.13
   ATP + CoA + Propionate ⇌ ADP + Phosphate + Propionyl-CoA  (cytoplasma)
   Genes: CDS.212

410. Hydrogen-sulfide:ferredoxin oxidoreductase, EC 1.8.7.1
   7 H+ + Sulfite + 3 Reducedferredoxin → 3 H2O + H2S + 3 Oxidizedferredoxin  (cytoplasma)
   Genes: CDS.2663

411. O3-Acetyl-L-serine acetate-lyase (adding hydrogen sulfide), EC 2.5.1.47, 2.5.1.65
   H2S + O-Acetyl-L-serine → Acetate + H+ + L-Cysteine  (cytoplasma)
   Genes: CDS.1824 or CDS.401

412. phosphopantothenate-cysteine ligase, EC 6.3.2.5
   CTP + L-Cysteine + 4-phosphopantothenate → PPi + CMP + (R)-4'-Phosphopantothenoyl-L-cysteine  (cytoplasma)
   Genes: CDS.1735

413. N-[(R)-4'-Phosphopantothenoyl]-L-cysteine carboxy-lyase, EC 4.1.1.36
   H+ + (R)-4'-Phosphopantothenoyl-L-cysteine → CO2 + Phosphopantetheine  (cytoplasma)
   Genes: CDS.1735

414. ATP:pantetheine-4'-phosphate adenylyltransferase, EC 2.7.7.3
   ATP + Phosphopantetheine → PPi + Dephospho-CoA  (cytoplasma)
   Genes: CDS.2117

415. ATP:dephospho-CoA 3'-phosphotransferase, EC 2.7.1.24
   ATP + Dephospho-CoA → ADP + CoA  (cytoplasma)
   Genes: CDS.1293

416. (R)-4'-Phosphopantothenate:L-cysteine ligase, EC 6.3.2.5, 6.3.2.51
   ATP + L-Cysteine + 4-phosphopantothenate → PPi + AMP + (R)-4'-Phosphopantothenoyl-L-cysteine  (cytoplasma)
   Genes: CDS.1735

417. L-Cysteine L-homocysteine-lyase (deaminating), EC 4.1.99.1, 4.4.1.1, 4.4.1.28
   H2O + L-Cysteine → NH3 + Pyruvate + H2S  (cytoplasma)
   Genes: CDS.1824 or CDS.401 or CDS.2978

418. O-Succinyl-L-homoserine succinate-lyase (adding cysteine), EC 2.5.1.-, 2.5.1.48
   H2S + O-Succinyl-L-homoserine → Succinate + H+ + Homocysteine  (cytoplasma)
   Genes: CDS.849

419. fumarate reductase
   2 H+ [cytoplasma] + Fumarate [cytoplasma] + Menaquinol 8 [cytoplasma] ⇌ Succinate [cytoplasma] + 2 H+ [extracellular] + Menaquinone 8 [cytoplasma]
   Genes: CDS.2091 and CDS.2092 and CDS.2093

420. succinate dehydrogenase (irreversible), EC 1.3.5.1, 1.3.99.1
   Succinate + Ubiquinone-8 → Fumarate + Ubiquinol-8  (cytoplasma)
   Genes: CDS.1810 and CDS.1809 and CDS.1808

421. 1-(5'-Phosphoribosyl)-5-amino-4-(N-succinocarboxamide)-imidazole, EC 4.3.2.2
   SAICAR ⇌ Fumarate + AICAR  (cytoplasma)
   Genes: CDS.2669

422. N6-(1,2-Dicarboxyethyl)AMP AMP-lyase, EC 4.3.2.2
   Adenylosuccinate ⇌ AMP + Fumarate  (cytoplasma)
   Genes: CDS.2669

423. (S)-Malate hydro-lyase, EC 4.2.1.2
   L-Malate ⇌ H2O + Fumarate  (cytoplasma)
   Genes: CDS.3272

424. Succinate:(acceptor) oxidoreductase, EC 1.3.99.1
   Fumarate + FADH2 → FAD + Succinate  (cytoplasma)
   Genes: CDS.2091 and CDS.2092 and CDS.2093

425. O-Succinyl-L-homoserine succinate-lyase (adding cysteine), EC 2.5.1.48
   Succinate + H+ + Cystathionine ⇌ L-Cysteine + O-Succinyl-L-homoserine  (cytoplasma)
   Genes: CDS.849

426. Cystathionine Gamma-synthase
   L-Cysteine + O-Phospho-L-homoserine ⇌ Phosphate + H+ + Cystathionine  (cytoplasma)
   Genes: CDS.849

427. Cystathionine L-homocysteine-lyase (deaminating), EC 4.4.1.8
   H2O + Cystathionine → NH3 + Pyruvate + Homocysteine  (cytoplasma)
   Genes: CDS.849

428. 5-Methyltetrahydrofolate:L-homocysteine S-methyltransferase, EC 2.1.1.13
   Homocysteine + 5-Methyltetrahydrofolate ⇌ L-Methionine + Tetrahydrofolate  (cytoplasma)
   Genes: CDS.1722

429. L-methionine:oxidized-thioredoxin S-oxidoreductase, EC 1.8.4.13, 1.8.4.14
   H2O + L-Methionine + trdox ⇌ L-Methionine S-oxide + trdrd  (cytoplasma)
   Genes: CDS.1025

430. Ribonucleotide reductase: ATP, EC 1.17.4.2
   ATP + trdrd → H2O + dATP + trdox  (cytoplasma)
   Genes: CDS.45

431. TRDR, EC 1.6.4.5, 1.8.1.9
   NADPH + H+ + trdox ⇌ NADP + trdrd  (cytoplasma)
   Genes: CDS.511 or CDS.3315

432. Ribonucleotide reductase: UTP, EC 1.17.4.2
   UTP + trdrd → H2O + dUTP + trdox  (cytoplasma)
   Genes: CDS.45

433. ATP:nucleoside-diphosphate phosphatransferase, EC 2.7.4.6
   ATP + dUDP ⇌ ADP + dUTP  (cytoplasma)
   Genes: CDS.1313

434. dUTP nucleotidohydrolase, EC 3.6.1.19, 3.6.1.23
   H2O + dUTP → PPi + dUMP  (cytoplasma)
   Genes: CDS.1600

435. 5,10-Methylenetetrahydrofolate:dUMP C-methyltransferase, EC 2.1.1.45
   5-10-Methylenetetrahydrofolate + dUMP → dTMP + Dihydrofolate  (cytoplasma)
   Genes: CDS.2334

436. ATP:dTMP phosphotransferase, EC 2.7.4.12, 2.7.4.13, 2.7.4.9
   ATP + dTMP ⇌ ADP + dTDP  (cytoplasma)
   Genes: CDS.2822

437. NAD kinase (dTTP), EC 2.7.1.23
   NAD + TTP ⇌ NADP + dTDP  (cytoplasma)
   Genes: CDS.2050

438. ATP:nucleoside-diphosphate phosphatransferase, EC 2.7.4.6
   ATP + dTDP ⇌ ADP + TTP  (cytoplasma)
   Genes: CDS.1313

439. dTTP:alpha-D-glucose-1-phosphate thymidylyltransferase, EC 2.7.7.24
   Glucose-1-phosphate + TTP → PPi + dTDPglucose  (cytoplasma)
   Genes: CDS.581

440. dTDPglucose 4,6-hydro-lyase, EC 4.2.1.46
   dTDPglucose → H2O + dTDP-4-oxo-6-deoxy-D-glucose  (cytoplasma)
   Genes: CDS.580

441. dTDP-4-dehydro-6-deoxy-D-glucose 3,5-epimerase, EC 5.1.3.13
   dTDP-4-oxo-6-deoxy-D-glucose ⇌ dTDP-4-oxo-L-rhamnose  (cytoplasma)
   Genes: CDS.579

442. dTDP-6-deoxy-L-mannose:NADP+ 4-oxidoreductase, EC 1.1.1.133
   NADP + dTDP-rhamnose ⇌ NADPH + H+ + dTDP-4-oxo-L-rhamnose  (cytoplasma)
   Genes: CDS.579

443. Thymidylate 5'-phosphohydrolase, EC 3.1.3.35, 3.1.3.5
   H2O + dTMP → Phosphate + H+ + Thymidine  (cytoplasma)
   Genes: CDS.3134

444. Thymidine:orthophosphate deoxyribosyltransferase, EC 2.4.2.2, 2.4.2.4
   Phosphate + H+ + Thymidine ⇌ Thymine + deoxyribose-1-phosphate  (cytoplasma)
   Genes: CDS.2021

445. deoxyuridine:orthophosphate 2-deoxy-D-ribosyltransferase, EC 2.4.2.1, 2.4.2.23, 2.4.2.3
   Phosphate + H+ + Deoxyuridine ⇌ Uracil + deoxyribose-1-phosphate  (cytoplasma)
   Genes: CDS.2381

446. UMP:pyrophosphate phosphoribosyltransferase, EC 2.4.2.9
   Uracil + PRPP → PPi + UMP  (cytoplasma)
   Genes: CDS.2998 or CDS.1483

447. Uracil ion-coupled transport, EC 2.A.40.-.-
   H+ [extracellular] + Uracil [extracellular] ⇌ H+ [cytoplasma] + Uracil [cytoplasma]
   Genes: CDS.986 or CDS.1127

448. 2-Deoxy-D-ribose 1-phosphate 1,5-phosphomutase, EC 5.4.2.7
   deoxyribose-1-phosphate ⇌ deoxyribose-5-phosphate  (cytoplasma)
   Genes: Open_problem

449. Deoxyribokinase, EC 2.7.1.15
   ADP + deoxyribose-5-phosphate ⇌ ATP + Thyminose  (cytoplasma)
   Genes: CDS.3213 or CDS.2953 or CDS.18

450. Deoxyribose transport via proton symport
   H+ [extracellular] + Thyminose [extracellular] ⇌ H+ [cytoplasma] + Thyminose [cytoplasma]
   Genes: Transporters_added_without_gene_assignment

451. 2-Deoxy-D-ribose-5-phosphate acetaldehyde-lyase, EC 4.1.2.4
   deoxyribose-5-phosphate ⇌ Acetaldehyde + Glyceraldehyde3-phosphate  (cytoplasma)
   Genes: CDS.2963 or CDS.709

452. Ethanol:NAD+ oxidoreductase, EC 1.1.1.1, 1.1.1.71
   NAD + Ethanol ⇌ NADH + H+ + Acetaldehyde  (cytoplasma)
   Genes: CDS.679 or CDS.3327 or CDS.2993 or CDS.1622 or CDS.718 or CDS.541 or CDS.298

453. rxn07586, EC 3.7.1.12
   H2O + Cobalt-precorrin 5 ⇌ H+ + Acetaldehyde + Cobalt-precorrin 5B  (cytoplasma)
   Genes: CDS.890

454. rxn07587, EC 2.1.1.195
   S-Adenosyl-L-methionine + Cobalt-precorrin 5B ⇌ S-Adenosyl-homocysteine + H+ + Cobalt-precorrin 6  (cytoplasma)
   Genes: CDS.1288

455. S-Adenosyl-L-methionine:uroporphyrin-III C-methyltransferase, EC 2.1.1.107
   2 S-Adenosyl-L-methionine + UroporphyrinogenIII ⇌ 2 S-Adenosyl-homocysteine + 2 H+ + Precorrin 2  (cytoplasma)
   Genes: CDS.891 or CDS.901 or CDS.2736

456. S-adenosyl-L-methionine:cobalt-factor-II C20-methyltransferase, EC 2.1.1.151
   S-Adenosyl-L-methionine + Cobalt-precorrin 2 ⇌ S-Adenosyl-homocysteine + H+ + Cobalt-precorrin 3  (cytoplasma)
   Genes: CDS.888

457. precorrin-3B C17-methyltransferase, EC 2.1.1.131
   S-Adenosyl-L-methionine + Cobalt-precorrin 3 ⇌ S-Adenosyl-homocysteine + H+ + Cobalt-precorrin 4  (cytoplasma)
   Genes: CDS.890

458. cobalt-precorrin-4 methyltransferase, EC 2.1.1.133
   S-Adenosyl-L-methionine + Cobalt-precorrin 4 ⇌ S-Adenosyl-homocysteine + Cobalt-precorrin 5  (cytoplasma)
   Genes: CDS.889

459. rxn07588, EC 2.1.1.-, 2.1.1.132
   S-Adenosyl-L-methionine + Cobalt-precorrin 6B ⇌ S-Adenosyl-homocysteine + H+ + Cobalt-precorrin 7  (cytoplasma)
   Genes: CDS.890

460. rxn07589, EC 2.1.1.196
   S-Adenosyl-L-methionine + Cobalt-precorrin 7 ⇌ CO2 + S-Adenosyl-homocysteine + Cobalt-precorrin 8  (cytoplasma)
   Genes: CDS.898

461. precorrin-8X methylmutase, EC 5.4.1.2, 5.4.99.60
   Cobalt-precorrin 8 ⇌ Cobyrinate  (cytoplasma)
   Genes: CDS.893

462. Cob(II)yrinate a,c-diamide synthase (glutamine-hydrolysing)
   H2O + 2 ATP + 2 L-Glutamine + Cobyrinate → 2 ADP + PPi + 2 L-Glutamate + Cob(II)yrinate diamide  (cytoplasma)
   Genes: CDS.887

463. cob(II)yrinic acid-a,c-diamide:FMN oxidoreductase, EC 1.16.8.1
   FMNH2 + 2 Cob(II)yrinate diamide ⇌ FMN + 2 H+ + 2 Cob(I)yrinate diamide  (cytoplasma)
   Genes: CDS.903

464. ATP:FMN adenylyltransferase, EC 2.7.7.2
   ATP + FMN → PPi + FAD  (cytoplasma)
   Genes: CDS.2130

465. ATP:riboflavin 5'-phosphotransferase, EC 2.7.1.26
   ATP + Riboflavin ⇌ ADP + FMN  (cytoplasma)
   Genes: CDS.2130

466. FMNH2:NADP+ oxidoreductase, EC 1.5.1.-, 1.5.1.29, 1.5.1.38
   NADPH + FMN + H+ → NADP + FMNH2  (cytoplasma)
   Genes: CDS.2607

467. BluB reaction, substitued with fumarate and succinate for presumed anaerobic reaction, balanced with water and H+
   2 H2O + Fumarate + FMNH2 → Succinate + 2 H+ + D-Erythrose4-phosphate + Dimethylbenzimidazole + Dialurate  (cytoplasma)
   Genes: CDS.903

468. O-succinylhomoserine lyase (methanethiol), EC 4.2.99.9
   MTTL + O-Succinyl-L-homoserine ⇌ Succinate + L-Methionine + H+  (cytoplasma)
   Genes: CDS.849

469. ATP:L-methione S-adenosyltransferase, EC 2.5.1.6
   H2O + ATP + L-Methionine → Phosphate + PPi + S-Adenosyl-L-methionine  (cytoplasma)
   Genes: CDS.1734

470. Biotin synthase, EC 2.8.1.6
   S-Adenosyl-L-methionine + S + Dethiobiotin → L-Methionine + H+ + BIOT + 5'-Deoxyadenosine  (cytoplasma)
   Genes: CDS.1018

471. 5-Methyltetrahydropteroyltri-L-glutamate:L-homocysteine, EC 2.1.1.14
   Homocysteine + 5-Methyltetrahydropteroyltri-L-glutamate ⇌ L-Methionine + Tetrahydropteroyltri-L-glutamate  (cytoplasma)
   Genes: CDS.1722

472. Homocysteine Methyltransferase, EC 2.1.1.10
   Homocysteine + S-Methyl-L-methionine ⇌ 2 L-Methionine + H+  (cytoplasma)
   Genes: CDS.2859

473. coproporphyrinogen-III:S-adenosyl-L-methionine, EC 1.3.98.3, 1.3.99.22
   2 S-Adenosyl-L-methionine + CoproporphyrinogenIII ⇌ 2 CO2 + 2 L-Methionine + ProtoporphyrinogenIX + 2 5'-Deoxyadenosine  (cytoplasma)
   Genes: CDS.1389

474. Protoporphyrinogen-IX:oxygen oxidoreductase, EC 1.3.3.4
   3 O2 + 2 ProtoporphyrinogenIX → 6 H2O + 2 Protoporphyrin  (cytoplasma)
   Genes: CDS.2753

475. Protoporphyrin ferro-lyase, EC 4.99.1.1
   Protoporphyrin + Fe2+ ⇌ Heme + 2 H+  (cytoplasma)
   Genes: CDS.2750

476. Heme O synthase, EC 2.5.1.-
   H2O + Heme + Farnesyldiphosphate → PPi + hemeO  (cytoplasma)
   Genes: CDS.2228

477. Coproporphyrinogen:oxygen oxidoreductase(decarboxylating), EC 1.3.3.3
   O2 + 2 H+ + CoproporphyrinogenIII ⇌ 2 H2O + 2 CO2 + ProtoporphyrinogenIX  (cytoplasma)
   Genes: CDS.1389

478. S-Adenosyl-L-methionine:L-homocysteine S-methyltransferase, EC 2.1.1.10
   S-Adenosyl-L-methionine + Homocysteine → S-Adenosyl-homocysteine + L-Methionine + H+  (cytoplasma)
   Genes: CDS.2859

479. Hydroxymethylpyrimidine phosphate synthase ThiC (EC 4.1.99.17)
   S-Adenosyl-L-methionine + AIR → Formate + L-Methionine + 2 H+ + CO + 4-Amino-5-phosphomethyl-2-methylpyrimidine + 5'-Deoxyadenosine  (cytoplasma)
   Genes: CDS.3274

480. CO transporter via diffusion
   CO [cytoplasma] ⇌ CO [extracellular]
   Genes: Transporters_added_without_gene_assignment

481. ATP:4-amino-5-hydroxymethyl-2-methylpyrimidine 5-phosphotransferase, EC 2.7.1.49
   ATP + Toxopyrimidine ⇌ ADP + 4-Amino-5-phosphomethyl-2-methylpyrimidine  (cytoplasma)
   Genes: CDS.2376 or CDS.281

482. ATP:4-amino-2-methyl-5-phosphomethylpyrimidine phosphotransferase, EC 2.7.4.7
   ATP + 4-Amino-5-phosphomethyl-2-methylpyrimidine ⇌ ADP + 4-Amino-2-methyl-5-diphosphomethylpyrimidine  (cytoplasma)
   Genes: CDS.2376 or CDS.281

483. 2-Methyl-4-amino-5-hydroxymethylpyrimidine-diphosphate:4-methyl-5-, EC 2.5.1.3
   H+ + 4-Methyl-5-2-phosphoethyl-thiazole + 4-Amino-2-methyl-5-diphosphomethylpyrimidine → PPi + Thiamine phosphate  (cytoplasma)
   Genes: CDS.282

484. rxn04674, EC 2.1.1.163
   S-Adenosyl-L-methionine + Demethylphylloquinone → S-Adenosyl-homocysteine + H+ + Vitamin K1  (cytoplasma)
   Genes: CDS.2589

485. Menaquinone-9(4H) biosynthesis
   2 NADPH + S-Adenosyl-L-methionine + 7 Isopentenyldiphosphate + Geranyldiphosphate + 1-4-Dihydroxy-2-naphthoate → 2 NADP + CO2 + 8 PPi + S-Adenosyl-homocysteine + Menaquinol-9(4H)  (cytoplasma)
   Genes: CDS.2593 and CDS.2567

486. D-Fructose 6-phosphate:D-glyceraldehyde-3-phosphate glycolaldehyde, EC 2.2.1.1
   D-fructose-6-phosphate + Glyceraldehyde3-phosphate ⇌ D-Xylulose5-phosphate + D-Erythrose4-phosphate  (cytoplasma)
   Genes: CDS.436 or CDS.1139

487. ATP:D-xylulose 5-phosphotransferase, EC 2.7.1.17
   ATP + D-Lyxulose ⇌ ADP + D-Xylulose5-phosphate  (cytoplasma)
   Genes: CDS.350 or CDS.94 or CDS.3088

488. D-Ribulose-5-phosphate 3-epimerase, EC 5.1.3.1
   D-Ribulose5-phosphate ⇌ D-Xylulose5-phosphate  (cytoplasma)
   Genes: CDS.1724

489. L-ribulose-5-phosphate 4-epimerase, EC 5.1.3.4
   L-ribulose-5-phosphate ⇌ D-Xylulose5-phosphate  (cytoplasma)
   Genes: CDS.2070

490. D-erythrose 4-phosphate:NAD+ oxidoreductase, EC 1.2.1.72
   H2O + NAD + D-Erythrose4-phosphate → NADH + 2 H+ + 4-Phosphoerythronate  (cytoplasma)
   Genes: CDS.1306 or CDS.975

491. Sedoheptulose-7-phosphate:D-glyceraldehyde-3-phosphate, EC 2.2.1.2
   Glyceraldehyde3-phosphate + Sedoheptulose7-phosphate ⇌ D-fructose-6-phosphate + D-Erythrose4-phosphate  (cytoplasma)
   Genes: CDS.934 or CDS.3326

492. D-Mannose-6-phosphate ketol-isomerase, EC 5.3.1.8
   D-mannose-6-phosphate ⇌ D-fructose-6-phosphate  (cytoplasma)
   Genes: CDS.368 or CDS.908

493. beta-D-Glucose 6-phosphate ketol-isomerase, EC 5.3.1.9
   beta-D-Glucose 6-phosphate ⇌ D-fructose-6-phosphate  (cytoplasma)
   Genes: CDS.645

494. Allulose 6-phosphate epimerase, EC 5.1.3.-
   Allulose 6-phosphate ⇌ D-fructose-6-phosphate  (cytoplasma)
   Genes: CDS.1724

495. Dialurate by-product drain
   Dialurate [cytoplasma] ⇌ Dialurate [extracellular]
   Genes: Transporters_added_without_gene_assignment

496. FMNH2:NAD+ oxidoreductase, EC 1.5.1.-, 1.5.1.29, 1.5.1.39
   NADH + FMN + H+ → NAD + FMNH2  (cytoplasma)
   Genes: CDS.2607

497. ATP:cob(I)yrinic acid-a,c-diamide Cobeta-adenosyltransferase, EC 2.5.1.17
   ATP + Cob(I)yrinate diamide ⇌ Triphosphate + Adenosyl cobyrinate diamide  (cytoplasma)
   Genes: CDS.899

498. Polyphosphate:D-glucose 6-phosphotransferase, EC 2.7.1.63
   H+ + beta-D-Glucose + Polyphosphate ⇌ Triphosphate + beta-D-Glucose 6-phosphate  (cytoplasma)
   Genes: CDS.653

499. ATP:polyphosphate phosphotransferase, EC 2.7.4.1
   ADP + H+ + Triphosphate → ATP + PPi  (cytoplasma)
   Genes: CDS.2695

500. ATP:polyphosphate phosphotransferase
   ATP + Triphosphate ⇌ ADP + H+ + Polyphosphate  (cytoplasma)
   Genes: CDS.2695

501. GTP:polyphosphate phosphotransferase
   GTP + Triphosphate ⇌ GDP + H+ + Polyphosphate  (cytoplasma)
   Genes: CDS.2695

502. Polyphosphate phosphohydrolase, EC 3.1.3.-, 3.1.3.12, 3.1.3.24
   H2O + Polyphosphate → Phosphate + H+ + Triphosphate  (cytoplasma)
   Genes: CDS.1004

503. CTP:polyphosphate phosphotransferase
   CTP + Triphosphate ⇌ H+ + CDP + Polyphosphate  (cytoplasma)
   Genes: CDS.2695

504. ATP:nucleoside-diphosphate phosphatransferase, EC 2.7.4.6
   ATP + CDP ⇌ ADP + CTP  (cytoplasma)
   Genes: CDS.1313

505. CDP-diacylglycerol synthetase (n-C14:1), EC 2.7.7.41
   CTP + 1,2-ditetradec-7-enoyl-sn-glycerol 3-phosphate → PPi + CDP-1,2-ditetradec-7-enoylglycerol  (cytoplasma)
   Genes: CDS.2164

506. CDP-diacylglycerol synthetase (n-C18:1), EC 2.7.7.41
   CTP + 1,2-dioctadec-11-enoyl-sn-glycerol 3-phosphate → PPi + CDP-1,2-dioctadec-11-enoylglycerol  (cytoplasma)
   Genes: CDS.2164

507. UTP:ammonia ligase(ADP-forming), EC 6.3.4.2
   ATP + NH3 + UTP ⇌ ADP + Phosphate + CTP + 2 H+  (cytoplasma)
   Genes: CDS.2048

508. Ribonucleotide reductase: CTP, EC 1.17.4.2
   CTP + trdrd → H2O + dCTP + trdox  (cytoplasma)
   Genes: CDS.45

509. ATP:nucleoside-diphosphate phosphatransferase, EC 2.7.4.6
   ATP + dCDP ⇌ ADP + dCTP  (cytoplasma)
   Genes: CDS.1313

510. dCTP aminohydrolase, EC 3.5.4.13
   H2O + H+ + dCTP → NH3 + dUTP  (cytoplasma)
   Genes: CDS.1577

511. dCTP aminohydrolase (dUMP-forming), EC 3.5.4.30
   2 H2O + H+ + dCTP → PPi + NH3 + dUMP  (cytoplasma)
   Genes: CDS.1577

512. 5'-nucleotidase (dUMP), EC 3.1.3.5
   H2O + dUMP → Phosphate + H+ + Deoxyuridine  (cytoplasma)
   Genes: CDS.3134

513. peptide-methionine:thioredoxin-disulfide S-oxidoreductase, EC 1.8.4.12
   H2O + trdox + Peptide-L-methionine ⇌ trdrd + Peptide-L-methionine (R)-S-oxide  (cytoplasma)
   Genes: CDS.1612

514. hydrogen peroxide reductase (thioredoxin), EC 1.11.1.-
   H2O2 + trdrd → 2 H2O + trdox  (cytoplasma)
   Genes: CDS.3319 or CDS.933 or CDS.512

515. adenosine 3',5'-bisphosphate,sulfite:oxidized-thioredoxin oxidoreductase, EC 1.8.4.8
   3-phosphoadenylylsulfate + trdrd → Adenosine 3-5-bisphosphate + Sulfite + trdox  (cytoplasma)
   Genes: CDS.170

516. Ribonucleotide reductase: GTP, EC 1.17.4.2
   GTP + trdrd → H2O + dGTP + trdox  (cytoplasma)
   Genes: CDS.45

517. ATP:nucleoside-diphosphate phosphatransferase, EC 2.7.4.6
   ATP + dGDP ⇌ ADP + dGTP  (cytoplasma)
   Genes: CDS.1313

518. APSPTi, EC 1.8.4.10
   APS + trdrd → AMP + Sulfite + trdox  (cytoplasma)
   Genes: CDS.170

519. CDP-diacylglycerol synthetase (n-C12:0), EC 2.7.7.41
   CTP + 1,2-didodecanoyl-sn-glycerol 3-phosphate → PPi + CDP-1,2-didodecanoylglycerol  (cytoplasma)
   Genes: CDS.2164

520. CDP-diacylglycerol synthetase (n-C16:1), EC 2.7.7.41
   CTP + 1,2-dihexadec-9-enoyl-sn-glycerol 3-phosphate → PPi + CDP-1,2-dihexadec-9-enoylglycerol  (cytoplasma)
   Genes: CDS.2164

521. CTP: 2-C-Methyl-D-erythritol 4-phosphate cytidylyltransferase, EC 2.7.7.60
   CTP + 2-C-methyl-D-erythritol4-phosphate → PPi + 4-cytidine5-diphospho-2-C-methyl-D-erythritol  (cytoplasma)
   Genes: CDS.834

522. ATP: 4-(Cytidine 5'-diphospho)-2-C-methyl-D-erythritol, EC 2.7.1.148
   ATP + 4-cytidine5-diphospho-2-C-methyl-D-erythritol ⇌ ADP + 2-phospho-4-cytidine5-diphospho-2-C-methyl-D-erythritol  (cytoplasma)
   Genes: CDS.991

523. 2-Phospho-4-(cytidine 5'-diphospho)-2-C-methyl-D-erythritol, EC 4.6.1.12
   2-phospho-4-cytidine5-diphospho-2-C-methyl-D-erythritol ⇌ CMP + 2-C-methyl-D-erythritol2-4-cyclodiphosphate  (cytoplasma)
   Genes: CDS.835

524. MECDPDH
   NADH + H+ + 2-C-methyl-D-erythritol2-4-cyclodiphosphate → H2O + NAD + 1-Hydroxy-2-methyl-2-butenyl 4-diphosphate  (cytoplasma)
   Genes: CDS.2159

525. 1-hydroxy-2-methyl-2-(E)-butenyl 4-diphosphate reductase (ipdp), EC 1.17.1.2
   NADH + H+ + 1-Hydroxy-2-methyl-2-butenyl 4-diphosphate → H2O + NAD + Isopentenyldiphosphate  (cytoplasma)
   Genes: CDS.TIM2

526. rxn12008, EC 2.5.1.-
   Isopentenyldiphosphate + all-trans-Heptaprenyl diphosphate → PPi + Farnesylfarnesylgeraniol  (cytoplasma)
   Genes: CDS.2567

527. (E)-octaprenyl-diphosphate:isopentenyl-diphosphate, EC 2.5.1.-, 2.5.1.84, 2.5.1.85
   Isopentenyldiphosphate + Farnesylfarnesylgeraniol → PPi + Solanesyl diphosphate  (cytoplasma)
   Genes: CDS.2567

528. 1,4-dihydroxy-2-naphthoate octaprenyltransferase
   1-4-Dihydroxy-2-naphthoate + Farnesylfarnesylgeraniol → CO2 + PPi + H+ + 2-Demethylmenaquinone 8  (cytoplasma)
   Genes: CDS.2593

529. trans,trans-Farnesyl-diphosphate:isopentenyl-diphosphate, EC 2.5.1.29
   Isopentenyldiphosphate + Farnesyldiphosphate → PPi + Geranylgeranyl diphosphate  (cytoplasma)
   Genes: CDS.2567 or CDS.1242

530. GGTT, EC 2.5.1.81
   Isopentenyldiphosphate + Geranylgeranyl diphosphate → PPi + pendp  (cytoplasma)
   Genes: CDS.2567

531. PPTT, EC 2.5.1.-, 2.5.1.33
   Isopentenyldiphosphate + pendp → PPi + all-trans-Hexaprenyl diphosphate  (cytoplasma)
   Genes: CDS.2567

532. trans-hexaprenyltranstransferase, EC 2.5.1.-, 2.5.1.30
   Isopentenyldiphosphate + all-trans-Hexaprenyl diphosphate → PPi + all-trans-Heptaprenyl diphosphate  (cytoplasma)
   Genes: CDS.2567

533. Isopentenyl-diphosphate delta3-delta2-isomerase, EC 5.3.3.2
   Isopentenyldiphosphate ⇌ DMAPP  (cytoplasma)
   Genes: CDS.3152 or CDS.982 or CDS.2613

534. Dimethylallyl-diphosphate:isopentenyl-diphosphate, EC 2.5.1.1
   Isopentenyldiphosphate + DMAPP → PPi + Geranyldiphosphate  (cytoplasma)
   Genes: CDS.1242

535. Geranyl-diphosphate:isopentenyl-diphosphate geranyltrans-transferase, EC 2.5.1.10
   Isopentenyldiphosphate + Geranyldiphosphate → PPi + Farnesyldiphosphate  (cytoplasma)
   Genes: CDS.2567 or CDS.1242

536. (2E,6Z)-farnesyl diphosphate synthase (EC 2.5.1.68)
   Isopentenyldiphosphate + Geranyldiphosphate → PPi + 2-cis,6-trans-Farnesyl diphosphate  (cytoplasma)
   Genes: CDS.1033

537. 1-hydroxy-2-methyl-2-(E)-butenyl 4-diphosphate reductase (dmpp)
   2 H+ + 1-Hydroxy-2-methyl-2-butenyl 4-diphosphate + Reducedferredoxin → H2O + DMAPP + Oxidizedferredoxin  (cytoplasma)
   Genes: CDS.TIM2

538. Ferredoxin:NADP+ oxidoreductase, EC 1.18.1.2
   NADP + H+ + Reducedferredoxin ⇌ NADPH + Oxidizedferredoxin  (cytoplasma)
   Genes: CDS.2900 or CDS.3080 or CDS.3181

539. isopentenyl-diphosphate:NAD(P)+ oxidoreductase
   2 H+ + 1-Hydroxy-2-methyl-2-butenyl 4-diphosphate + Reducedferredoxin → H2O + Isopentenyldiphosphate + Oxidizedferredoxin  (cytoplasma)
   Genes: CDS.TIM2

540. CTP aminohydrolase, EC 3.5.4.13
   H2O + CTP + H+ → NH3 + UTP  (cytoplasma)
   Genes: CDS.1577

541. ATP:nucleoside-diphosphate phosphatransferase, EC 2.7.4.6
   ATP + UDP ⇌ ADP + UTP  (cytoplasma)
   Genes: CDS.1313

542. UTP:alpha-D-glucose-1-phosphate uridylyltransferase, EC 2.7.7.9
   UTP + Glucose-1-phosphate → PPi + UDP-glucose  (cytoplasma)
   Genes: CDS.2599 or CDS.943

543. UDPglucose 4-epimerase, EC 5.1.3.2
   UDP-glucose ⇌ UDP-galactose  (cytoplasma)
   Genes: CDS.394 or CDS.168

544. UTP:ammonia ligase(ADP-forming), EC 6.3.4.2
   H2O + ATP + L-Glutamine + UTP → ADP + Phosphate + L-Glutamate + CTP + 2 H+  (cytoplasma)
   Genes: CDS.2048

545. CTP diphosphohydrolase, EC 3.6.1.15, 3.6.1.5
   H2O + CTP → Phosphate + H+ + CDP  (cytoplasma)
   Genes: CDS.2335

546. ATP:CMP phosphotransferase, EC 2.7.4.14, 2.7.4.25
   ATP + CMP ⇌ ADP + CDP  (cytoplasma)
   Genes: CDS.1716

547. CDP diphosphohydrolase, EC 3.6.1.5, 3.6.1.6
   H2O + CDP → Phosphate + CMP + H+  (cytoplasma)
   Genes: CDS.2335

548. Propionibacterium RNA biosynthesis
   2.026 ATP + 1.114 GTP + 0.812 CTP + 0.69 UTP → 1.326 ADP + 1.326 Phosphate + 3.316 PPi + RNA  (cytoplasma)

549. UTP diphosphohydrolase, EC 3.6.1.15, 3.6.1.39, 3.6.1.5
   H2O + UTP → Phosphate + UDP + H+  (cytoplasma)
   Genes: CDS.2335

550. UTP:polyphosphate phosphotransferase
   UTP + Triphosphate ⇌ UDP + H+ + Polyphosphate  (cytoplasma)
   Genes: CDS.2695

551. dATP:D-hexose 6-phosphotransferase
   D-Mannose + Polyphosphate → D-mannose-6-phosphate + Triphosphate  (cytoplasma)
   Genes: CDS.654

Subsystem: Exchange